One subsystem of Path2Models BMID000000140349, a genome-scale metabolic model of Neisseria meningitidis (strain alpha14): 18 reactions and 28 genes.
The model assigns no subsystems; reactions are grouped by the KEGG pathway of their KEGG reaction, so a group may be only a fragment of its pathway. Arrows are two-way because the pipeline did not curate directions.

- sedoheptulose 7-phosphate(2-) <-> D-glycero-beta-D-manno-heptose 7-phosphate in the intracellular. D-glycero-beta-D-manno-heptose-7-phosphate aldose-ketose-isomerase (EC 5.3.1.28), encoded by NMO_0077.
- D-glycero-beta-D-manno-heptose 1,7-bisphosphate + H2O <-> D-glycero-beta-D-manno-heptose 1-phosphate + phosphate in the intracellular. D-glycero-beta-D-manno-heptose 1,7-bisphosphate 7-phosphohydrolase (EC 3.1.3.82), encoded by NMO_0134 or MetaCyc_GJMX_137_MONOMER.
- H(+) + D-glycero-beta-D-manno-heptose 1-phosphate + ATP <-> diphosphate(3-) + ADP-D-glycero-D-manno-heptose(2-) in the intracellular. ATP:D-glycero-beta-D-manno-heptose 1-phosphate adenylyltransferase (EC 2.7.7.70), encoded by MetaCyc_GJMX_711_MONOMER.
- ADP-D-glycero-D-manno-heptose(2-) <-> ADP-L-glycero-beta-D-manno-heptose in the intracellular. ADP-D-glycero-D-manno-heptose 6-epimerase (EC 5.1.3.20), encoded by NMO_0712 or MetaCyc_GJMX_712_MONOMER.
- H(+) + diphosphate(3-) + CMP-3-deoxy-D-manno-octulosonate <-> CTP(3-) + 3-deoxy-D-manno-octulosonate in the intracellular. CTP:3-deoxy-D-manno-octulosonate cytidylyltransferase (EC 2.7.7.38), encoded by NMO_0561 or MetaCyc_GJMX_558_MONOMER.
- phosphate + 3-deoxy-D-manno-octulosonate <-> 8-phosphonato-3-deoxy-D-manno-oct-2-ulosonate(3-) + H2O in the intracellular. 3-Deoxy-D-manno-octulosonate-8-phosphate 8-phosphohydrolase (EC 3.1.3.45), encoded by NMO_1687 or MetaCyc_GJMX_1683_MONOMER.
- D-arabinose 5-phosphate + H2O + phosphoenolpyruvate <-> 8-phosphonato-3-deoxy-D-manno-oct-2-ulosonate(3-) + phosphate in the intracellular. phosphoenolpyruvate:D-arabinose-5-phosphate C-(1-carboxyvinyl)transferase (phosphate-hydrolysing, 2-carboxy-2-oxoethyl-forming) (EC 2.5.1.55, 4.1.2.16), encoded by NMO_1126 or MetaCyc_GJMX_1120_MONOMER.
- (KDO)2-(lauroyl)-lipid IVA + holo-[acyl-carrier protein] <-> a dodecanoyl-[acp] + (KDO)2-lipid IVA in the intracellular. R05146 (EC 2.3.1.-), encoded by NMO_0377 or NMO_1251 or MetaCyc_GJMX_380_MONOMER or MetaCyc_GJMX_1239_MONOMER.
- H(+) + CMP + (KDO)2-lipid IVA <-> (KDO)-lipid IVA + CMP-3-deoxy-D-manno-octulosonate in the intracellular. CMP-3-deoxy-D-manno-oct-2-ulosonate:(KDO)-lipid IVA 3-deoxy-D-manno-oct-2-ulosonate transferase (EC 2.4.99.13), encoded by NMO_0002 or MetaCyc_GJMX_2_MONOMER.
- H(+) + (KDO)-lipid IVA + CMP <-> lipid IVA(4-) + CMP-3-deoxy-D-manno-octulosonate in the intracellular. CMP-3-deoxy-D-manno-oct-2-ulosonate:lipid IVA 3-deoxy-D-manno-oct-2-ulosonate transferase (EC 2.4.99.12), encoded by NMO_0002 or MetaCyc_GJMX_2_MONOMER.
- H(+) + lipid IVA(4-) + ADP <-> lipid A disaccharide + ATP in the intracellular. ATP:2,3,2',3'-tetrakis(3-hydroxytetradecanoyl)-D-glucosaminyl-beta-D-1,6-glucosaminyl-alpha-phosphate 4-O'-phosphotransferase (EC 2.7.1.130), encoded by NMO_0558 or MetaCyc_GJMX_555_MONOMER.
- H(+) + lipid A disaccharide + UDP <-> UDP-2,3-bis(3-hydroxytetradecanoyl)-D-glucosamine(2-) + lipid X(2-) in the intracellular. UDP-2,3-bis(3-hydroxytetradecanoyl)glucosamine:2,3-bis-(3-hydroxytetradecanoyl)-alpha-D-glucosaminyl-1-phosphate 2,3-bis(3-hydroxytetradecanoyl)-glucosaminyltransferase (EC 2.4.1.182), encoded by NMO_1840 or MetaCyc_GJMX_1843_MONOMER.
- 2 H(+) + lipid X(2-) + UMP(2-) <-> UDP-2,3-bis(3-hydroxytetradecanoyl)-D-glucosamine(2-) + H2O in the intracellular. UDP-2,3-bis[(3R)-3-hydroxymyristoyl]-alpha-D-glucosamine 2,3-bis[(3R)-3-hydroxymyristoyl]-beta-D-glucosaminyl 1-phosphate phosphohydrolase (EC 3.6.1.54), encoded by NMO_0426 or MetaCyc_GJMX_428_MONOMER.
- UDP-2,3-bis(3-hydroxytetradecanoyl)-D-glucosamine(2-) + holo-[acyl-carrier protein] <-> (3R)-3-Hydroxytetradecanoyl-[acyl-carrier protein] + UDP-3-O-[(3R)-3-hydroxytetradecanoyl]-D-glucosamine(1-) in the intracellular. (3R)-3-hydroxymyristoyl-[acyl-carrier protein]:UDP-3-O-[(3R)-3-hydroxymyristoyl]-alpha-D-glucosamine N-acetyltransferase (EC 2.3.1.191), encoded by NMO_1858.
- UDP-3-O-[(3R)-3-hydroxytetradecanoyl]-N-acetyl-alpha-D-glucosamine + holo-[acyl-carrier protein] <-> (3R)-3-Hydroxytetradecanoyl-[acyl-carrier protein] + UDP-N-acetyl-alpha-D-glucosamine(2-) in the intracellular. (R)-3-Hydroxytetradecanoly-[acyl-carrier-protein]:UDP-N-acetyl-glucosamine 3-O-(3-hydroxytetradecanoyl)transferase (EC 2.3.1.129), encoded by NMO_1860.
- H2O + UDP-3-O-[(3R)-3-hydroxytetradecanoyl]-N-acetyl-alpha-D-glucosamine <-> UDP-3-O-[(3R)-3-hydroxytetradecanoyl]-D-glucosamine(1-) + acetate in the intracellular. UDP-3-O-[(3R)-3-hydroxymyristoyl]-N-acetylglucosamine amidohydrolase (EC 3.5.1.108), encoded by NMO_1987 or MetaCyc_GJMX_1996_MONOMER.
- H2O + D-glycero-alpha-D-manno-heptose 1,7-bisphosphate <-> D-glycero-alpha-D-manno-heptose 1-phosphate + phosphate in the intracellular. D-glycero-alpha-D-manno-heptose 1,7-bisphosphate 7-phosphohydrolase (EC 3.1.3.83), encoded by NMO_0134.
- sedoheptulose 7-phosphate(2-) <-> D-glycero-alpha-D-manno-heptose 7-phosphate in the intracellular. D-glycero-alpha-D-manno-heptose 7-phosphate aldose-ketose-isomerase (EC 5.3.1.28), encoded by NMO_0077.

Genes: NMO_0561, MetaCyc_GJMX_558_MONOMER, NMO_1687, MetaCyc_GJMX_1683_MONOMER, NMO_0558, MetaCyc_GJMX_555_MONOMER, NMO_1840, MetaCyc_GJMX_1843_MONOMER, NMO_0077, NMO_0134, MetaCyc_GJMX_137_MONOMER, NMO_0377, NMO_1251, MetaCyc_GJMX_380_MONOMER, MetaCyc_GJMX_1239_MONOMER, NMO_0002, MetaCyc_GJMX_2_MONOMER, NMO_0712, MetaCyc_GJMX_712_MONOMER, NMO_0426, MetaCyc_GJMX_428_MONOMER, NMO_1126, MetaCyc_GJMX_1120_MONOMER, NMO_1858, NMO_1987, MetaCyc_GJMX_1996_MONOMER, NMO_1860, MetaCyc_GJMX_711_MONOMER

Subsystem: Lipopolysaccharide biosynthesis